AGORA2 Streptococcus agalactiae GB00986: Cell wall biosynthesis
Organism: Streptococcus agalactiae GB00986
60 reactions and 33 genes.

reaction | equation | compartment | EC | gene rule | PMID
CDPEAS: R07384 | CMP + 2 proton + Plasmenylethanolamine ⇌ 1-Alkenyl-2-acylglycerol + CDP-ethanolamine(1-) | cytosol | - | WP_000480019.1 or SAG0376_RS115925 | -
CDPGLYCGPT: CDP-glycerol polyglycerophosphate glycerophosphotransferase | N-Acetyl-beta-D-mannosaminyl-1,4-N-acetyl-D- glucosaminyldiphosphoundecaprenol + 45 CDPglycerol ⇌ 45 CMP + 45 proton + Prenol-45n teichoic acid | cytosol | - | - | -
ALAPGPL: D-alanine-polyphosphoribitol ligase | 45 D-alanine + 45 ATP + Prenol-45n teichoic acid → 45 AMP + 45 Water + 45 Diphosphate + Prenol-45n teichoic acid-alanine substituted | cytosol | - | SAG0376_RS116795 and SAG0376_RS116800 and (dltC or SAG0376_RS116790) and SAG0376_RS116785 | -
TECAAE: Teichoic acid D-alanine substituted export | Peptidoglycan polymer (n-1 subunits) + Prenol-45n teichoic acid-alanine substituted ⇌ glycerol teichoic acid (n=45), linked, D-ala substituted + Undecaprenyl phosphate | cytosol | - | - | -
ACGAMT: UDP-N-acetylglucosamine:undecaprenylphosphate N-acetylglucosamine -1-phosphate transferase | UDP-N-acetyl-alpha-D-glucosamine(2-) + Undecaprenyl phosphate → UMP + Undecaprenyl diphospho N-acetyl-glucosamine | cytosol | 2.7.8.33 | SAG0376_RS118445 | -
TECA4S: Minor teichoic acid synthesis (n=30) | Water + 30 UDP-N-acetyl-D-galactosamine(2-) + 30 UDPglucose ⇌ minor teichoic acid (acetylgalactosamine glucose phosphate, n=30) + 30 UDP + 30 UMP | cytosol | - | - | -
PAPPT2: phospho-N-acetylmuramoyl-pentapeptide-transferase (gamma-glutamate) | UDP-N-acetylmuramoyl-L-alanyl-gamma-D-glutamyl-L-lysyl-D-alanyl-D-alanine + Undecaprenyl phosphate → Undecaprenyl-diphospho-N-acetylmuramoyl-L-alanyl-gamma-D-glutamyl-L-lysyl-D-alanyl-D-alanine + UMP | cytosol | 2.7.8.13 | WP_000480019.1 or SAG0376_RS115925 | -
UAGPT2: UDP-N-acetylglucosamine-N-acetylmuramyl-(pentapeptide)pyrophosphoryl-undecaprenol N-acetylglucosamine transferase | Undecaprenyl-diphospho-N-acetylmuramoyl-L-alanyl-gamma-D-glutamyl-L-lysyl-D-alanyl-D-alanine + UDP-N-acetyl-alpha-D-glucosamine(2-) → proton + Undecaprenyl-diphospho-N-acetylmuramoyl-(N-acetylglucosamine)-L-alanyl-gamma-D-glutamyl-L-lysyl-D-alanyl-D-alanine + UDP | cytosol | 2.4.1.227 | SAG0376_RS119655 or QOR44_RS02635 | -
GLNSP2: glutamine synthetase (uaaGgla) | ATP + Ammonium + Undecaprenyl-diphospho-N-acetylmuramoyl-(N-acetylglucosamine)-L-alanyl-gamma-D-glutamyl-L-lysyl-D-alanyl-D-alanine → ADP + proton + hydrogenphosphate + Undecaprenyl-diphospho-N-acetylmuramoyl-(N-acetylglucosamine)-L-alanyl-D-isoglutaminyl-L-lysyl-D-alanyl-D-alanine | cytosol | 6.3.1.2 | SAG0376_RS116660 | -
PAPPT3: phospho-N-acetylmuramoyl-pentapeptide-transferase (meso-2,6-diaminopimelate) | Undecaprenyl phosphate + UDP-N-acetylmuramoyl-L-alanyl-D-glutamyl-meso-2,6-diaminopimeloyl-D-alanyl-D-alanine → Undecaprenyl-diphospho-N-acetylmuramoyl-L-alanyl-D-glutamyl-meso-2,6-diaminopimeloyl-D-alanyl-D-alanine + UMP | cytosol | 2.7.8.13 | WP_000480019.1 or SAG0376_RS115925 | -
UAGPT3: UDP-N-acetylglucosamine-N-acetylmuramyl-(pentapeptide)pyrophosphoryl-undecaprenol N-acetylglucosamine transferase | UDP-N-acetyl-alpha-D-glucosamine(2-) + Undecaprenyl-diphospho-N-acetylmuramoyl-L-alanyl-D-glutamyl-meso-2,6-diaminopimeloyl-D-alanyl-D-alanine → proton + Undecaprenyl-diphospho-N-acetylmuramoyl-(N-acetylglucosamine)-L-ala-D-glu-meso-2,6-diaminopimeloyl-D-ala-D-ala + UDP | cytosol | 2.4.1.227 | SAG0376_RS119655 or QOR44_RS02635 | -
GLNSP3: glutamine synthetase (uaagmda) | ATP + Ammonium + Undecaprenyl-diphospho-N-acetylmuramoyl-(N-acetylglucosamine)-L-ala-D-glu-meso-2,6-diaminopimeloyl-D-ala-D-ala → ADP + proton + hydrogenphosphate + Undecaprenyl-diphospho-N-acetylmuramoyl-(N-acetylglucosamine)-L-alanyl-D-glutaminyl-meso-2,6-diaminopimeloyl-D-alanyl-D-alanine | cytosol | 6.3.1.2 | SAG0376_RS116660 | -
PEPGLY: Peptidoglycan subunit synthesis | Peptidoglycan polymer (n-1 subunits) + proton + Undecaprenyl-diphospho-N-acetylmuramoyl-(N-acetylglucosamine)-L-ala-D-glu-meso-2,6-diaminopimeloyl-D-ala-D-ala → Peptidoglycan polymer (n subunits) + Carbon dioxide + Undecaprenyl diphosphate | cytosol | - | SAG0376_RS111025 or SAG0376_RS111680 or SAG0376_RS115875 | -
UDCPDP: undecaprenyl-diphosphatase | Water + Undecaprenyl diphosphate → proton + hydrogenphosphate + Undecaprenyl phosphate | cytosol | 3.6.1.27 | SAG0376_RS118455 or WP_000905327.1 | -
TECAGE: Teichoic acid glucose substituted export | Peptidoglycan polymer (n-1 subunits) + Prenol-45n teichoic acid-glucose substituted ⇌ glycerol teichoic acid (n=45), linked, glucose substituted + Undecaprenyl phosphate | cytosol | - | - | -
TECAUE: Teichoic acid unsubstituted export | Peptidoglycan polymer (n-1 subunits) + Prenol-45n teichoic acid ⇌ glycerol teichoic acid (n=45), linked, unsubstituted + Undecaprenyl phosphate | cytosol | - | - | -
PGPGT: Polyglycerol-phosphate alpha-glucosyltransferase | Prenol-45n teichoic acid + 45 UDPglucose ⇌ 45 proton + Prenol-45n teichoic acid-glucose substituted + 45 UDP | cytosol | - | - | -
ETHAAL: Ethanolamine ammonia-lyase | Ethanolamine → Acetaldehyde + Ammonium | cytosol | 4.3.1.7 | SAG0376_RS110785 or WP_000893937.1 | -
G1PACT: glucosamine-1-phosphate N-acetyltransferase | Acetyl-CoA + D-Glucosamine 1-phosphate → N-Acetyl-D-glucosamine 1-phosphate + Coenzyme A + proton | cytosol | 2.3.1.157 | 1154967.3.1037_5_4.peg | -
GLNSP1: glutamine synthetase (uaaAgld) | ATP + Ammonium + Undecaprenyl-diphospho-N-acetylmuramoyl-(N-acetylglucosamine)-L-alanyl-D-glutamyl-L-lysyl-D-alanyl-D-alanine → ADP + proton + hydrogenphosphate + Undecaprenyl-diphospho-N-acetylmuramoyl-(N-acetylglucosamine)-L-alanyl-D-glutaminyl-L-lysyl-D-alanyl-D-alanine | cytosol | 6.3.1.2 | SAG0376_RS116660 | -
HDG3PACT: Hexadecanoyl(palmitoyl)-glycerol-3-phosphate O-acyltransferase | Glycerol 3-phosphate + fa6coa,Iso-C16:0 CoA Isohexadecanoyl-CoA ⇌ 1-hexadecanoyl-sn-glycerol 3-phosphate + Coenzyme A | cytosol | - | WP_001021319.1 or (SAG0376_RS110655 and SAG0376_RS117890) | -
IHDUDPMG: isoheptadecanoyl-UDP-glucosyltransferase (monoglucosyl) | 1,2-Diisoheptadecanoyl-sn-glycerol + UDPglucose ⇌ proton + Monoglucosyl-1,2 diisoheptadecanoylglycerol + UDP | cytosol | - | - | -
IHDUDPG: isoheptadecanoyl-UDP-glucosyltransferase (diglucosyl) | Monoglucosyl-1,2 diisoheptadecanoylglycerol + UDPglucose ⇌ Diglucosyl-1,2 diisoheptadecanoylglycerol + proton + UDP | cytosol | - | - | -
TECA1SI17: isoheptadecanoyl-lipoteichoic acid synthesis (n=24), linked, unsubstituted | 24 CDPglycerol + Diglucosyl-1,2 diisoheptadecanoylglycerol ⇌ 24 CMP + 24 proton + Isoheptadecanoyllipoteichoic acid (n=24), linked, unsubstituted | cytosol | 2.7.8.12 | - | -
TECA2SI17: Isoheptadecanoyl-lipoteichoic acid synthesis n=24 linked glucose substituted | Isoheptadecanoyllipoteichoic acid (n=24), linked, unsubstituted + 24 UDPglucose ⇌ 24 proton + Isoheptadecanoyllipoteichoic acid (n=24), linked, glucose substituted + 24 UDP | cytosol | - | - | -
TECA3SI17: Isoheptadecanoyl-lipoteichoic acid synthesis n=24 unlinked D-alanine substituted | 24 D-alanine + 24 ATP + Isoheptadecanoyllipoteichoic acid (n=24), linked, unsubstituted → 24 AMP + 24 Water + Isoheptadecanoyllipoteichoic acid (n=24), linked, D-alanine substituted + 24 Diphosphate | cytosol | - | SAG0376_RS116785 | -
TECA5SI17: isoheptadecanoyl-lipoteichoic acid synthesis (n=24), linked, N-acetylglucosamine substituted | Isoheptadecanoyllipoteichoic acid (n=24), linked, unsubstituted + 24 UDP-N-acetyl-alpha-D-glucosamine(2-) ⇌ 24 proton + Isoheptadecanoyllipoteichoic acid (n=24), linked, N-acetyl-D-glucosamine + 24 UDP | cytosol | 2.7.8.- | SAG0376_RS118445 | -
PGAMT: phosphoglucosamine mutase | D-Glucosamine 1-phosphate ⇌ D-Glucosamine 6-phosphate | cytosol | 5.4.2.10 | 1154967.3.1506_3.peg | -
SGAT: Stearoyl-glycerol-3-phosphate O-acyltransferase | Glycerol 3-phosphate + Stearoyl-CoA (n-C18:0CoA) → 1-octadecanoyl-sn-glycerol 3-phosphate + Coenzyme A | cytosol | - | WP_001021319.1 or (SAG0376_RS110655 and SAG0376_RS117890) | -
SUDPMGT: Stearoyl-UDP-glucosyltransferase monoglucosyl | 1,2-Diacyl-sn-glycerol (dioctadecanoyl, n-C18:0) + UDPglucose → proton + Monoglucosyl-1,2 distearoylglycerol + UDP | cytosol | - | - | -
SUDPDGT: Stearoyl-UDP-glucosyltransferase diglucosyl | Monoglucosyl-1,2 distearoylglycerol + UDPglucose → Diglucosyl-1,2 distearoylglycerol + proton + UDP | cytosol | - | - | -
TECA1S180: stearoyl-lipoteichoic acid synthesis (n=24), linked, unsubstituted | 24 CDPglycerol + Diglucosyl-1,2 distearoylglycerol ⇌ 24 CMP + 24 proton + Stearoyllipoteichoic acid (n=24), linked, unsubstituted | cytosol | 2.7.8.12 | - | -
TECA2S180: Stearoyl-lipoteichoic acsd synthesis n=24 linked glucose substituted | Stearoyllipoteichoic acid (n=24), linked, unsubstituted + 24 UDPglucose ⇌ 24 proton + Stearoyllipoteichoic acid (n=24), linked, glucose substituted + 24 UDP | cytosol | - | - | -
TECA3S180: Stearoyl-lipoteichoic acid synthesis n=24 unlinked D-alanine substituted | 24 D-alanine + 24 ATP + Stearoyllipoteichoic acid (n=24), linked, unsubstituted → 24 AMP + 24 Water + 24 Diphosphate + Stearoyllipoteichoic acid (n=24), linked, D-alanine substituted | cytosol | - | SAG0376_RS116785 | -
TECA5S180: stearoyl-lipoteichoic acid synthesis (n=24), linked, N-acetylglucosamine substituted | Stearoyllipoteichoic acid (n=24), linked, unsubstituted + 24 UDP-N-acetyl-alpha-D-glucosamine(2-) ⇌ 24 proton + Stearoyllipoteichoic acid (n=24), linked, N-acetyl-D-glucosamine + 24 UDP | cytosol | 2.7.8.- | SAG0376_RS118445 | -
TDG3PACT: Tetradecanoyl-CoA(myristoyl)-glycerol-3-phosphate O-acyltransferase | Glycerol 3-phosphate + Tetradecanoyl-CoA (n-C14:0CoA) ⇌ 1-tetradecanoyl-sn-glycerol 3-phosphate + Coenzyme A | cytosol | - | WP_001021319.1 or (SAG0376_RS117890 and SAG0376_RS110655) | -
TDPDRE: DTDP-4-Dehydrorhamnose 3, 5-Epimerase | dTDP-4-dehydro-6-deoxy-alpha-D-glucose(2-) → dTDP-4-dehydro-6-deoxy-L-mannose(2-) | cytosol | 5.1.3.13 | SAG0376_RS114265 or WP_000139165.1 | -
TECA1SAI17: anteisoheptadecanoyl-lipoteichoic acid synthesis (n=24), linked, unsubstituted | 24 CDPglycerol + Diglucosyl-1,2 dianteisoheptadecanoylglycerol ⇌ Anteisoheptadecanoyllipoteichoic acid (n=24), linked, unsubstituted + 24 CMP + 24 proton | cytosol | 2.7.8.12 | - | -
TECA2SAI17: Anteisoheptadecanoyl-lipoteichoic acid synthesis n=24 linked glucose substituted | Anteisoheptadecanoyllipoteichoic acid (n=24), linked, unsubstituted + 24 UDPglucose ⇌ Anteisoheptadecanoyllipoteichoic acid (n=24), linked, glucose substituted + 24 proton + 24 UDP | cytosol | - | - | -
TECA3SAI17: Anteisoheptadecanoyl-lipoteichoic acid synthesis n=24 unlinked D-alanine substituted | Anteisoheptadecanoyllipoteichoic acid (n=24), linked, unsubstituted + 24 D-alanine + 24 ATP → Anteisoheptadecanoyllipoteichoic acid (n=24), linked, D-alanine substituted + 24 AMP + 24 Water + 24 Diphosphate | cytosol | - | SAG0376_RS116785 | -
TECA5SAI17: anteisoheptadecanoyl-lipoteichoic acid synthesis (n=24), linked, N-acetylglucosamine substituted | Anteisoheptadecanoyllipoteichoic acid (n=24), linked, unsubstituted + 24 UDP-N-acetyl-alpha-D-glucosamine(2-) ⇌ Anteisoheptadecanoyllipoteichoic acid (n=24), linked, N-acetyl-D-glucosamine + 24 proton + 24 UDP | cytosol | 2.7.8.- | SAG0376_RS118445 | -
TECA3S140: Myristoyl-lipoteichoic acid synthesis n=24 unlinked D-alanine substituted | 24 D-alanine + 24 ATP + Myristoyllipoteichoic acid (n=24), linked, unsubstituted → 24 AMP + 24 Water + Myristoyllipoteichoic acid (n=24), linked, D-alanine substituted + 24 Diphosphate | cytosol | - | SAG0376_RS116785 | -
TECA3S160: Palmitoyl-lipoteichoic acid synthesis n=24 unlinked D-alanine substituted | 24 D-alanine + 24 ATP + Palmitoyllipoteichoic acid (n=24), linked, unsubstituted → 24 AMP + 24 Water + Palmitoyllipoteichoic acid (n=24), linked, D-alanine substituted + 24 Diphosphate | cytosol | - | SAG0376_RS116785 | -
TECA3SAI15: Anteisopentadecanoyl-lipoteichoic acid synthesis n=24 unlinked D-alanine substituted | Anteisopentadecanoyllipoteichoic acid (n=24), linked, unsubstituted + 24 D-alanine + 24 ATP → Anteisopentadecanoyllipoteichoic acid (n=24), linked, D-alanine substituted + 24 AMP + 24 Water + 24 Diphosphate | cytosol | - | SAG0376_RS116785 | -
TECA3SI14: Isotetradecanoyl-lipoteichoic acid synthesis n=24 unlinked D-alanine substituted | 24 D-alanine + 24 ATP + Isotetradecanoyllipoteichoic acid (n=24), linked, unsubstituted → 24 AMP + 24 Water + Isotetradecanoyllipoteichoic acid (n=24), linked, D-alanine substituted + 24 Diphosphate | cytosol | - | SAG0376_RS116785 | -
TECA3SI15: Isopentadecanoyl-lipoteichoic acid synthesis n=24 unlinked D-alanine substituted | 24 D-alanine + 24 ATP + Isopentadecanoyllipoteichoic acid (n=24), linked, unsubstituted → 24 AMP + 24 Water + Isopentadecanoyllipoteichoic acid (n=24), linked, D-alanine substituted + 24 Diphosphate | cytosol | - | SAG0376_RS116785 | -
TECA3SI16: Isohexadecanoyl-lipoteichoic acid synthesis n=24 unlinked D-alanine substituted | 24 D-alanine + 24 ATP + Isohexadecanoyllipoteichoic acid (n=24), linked, unsubstituted → 24 AMP + 24 Water + Isohexadecanoyllipoteichoic acid (n=24), linked, D-alanine substituted + 24 Diphosphate | cytosol | - | SAG0376_RS116785 | -
TECA5S140: myristoyl-lipoteichoic acid synthesis (n=24), linked, N-acetylglucosamine substituted | Myristoyllipoteichoic acid (n=24), linked, unsubstituted + 24 UDP-N-acetyl-alpha-D-glucosamine(2-) ⇌ 24 proton + Myristoyllipoteichoic acid (n=24), linked, N-acetyl-D-glucosamine + 24 UDP | cytosol | 2.7.8.- | SAG0376_RS118445 | -
TECA5S160: palmitoyl-lipoteichoic acid synthesis (n=24), linked, N-acetylglucosamine substituted | Palmitoyllipoteichoic acid (n=24), linked, unsubstituted + 24 UDP-N-acetyl-alpha-D-glucosamine(2-) ⇌ 24 proton + Palmitoyllipoteichoic acid (n=24), linked, N-acetyl-D-glucosamine + 24 UDP | cytosol | 2.7.8.- | SAG0376_RS118445 | -
TECA5SAI15: anteisopentadecanoyl-lipoteichoic acid synthesis (n=24), linked, N-acetylglucosamine substituted | Anteisopentadecanoyllipoteichoic acid (n=24), linked, unsubstituted + 24 UDP-N-acetyl-alpha-D-glucosamine(2-) ⇌ Anteisopentadecanoyllipoteichoic acid (n=24), linked, N-acetyl-D-glucosamine + 24 proton + 24 UDP | cytosol | 2.7.8.- | SAG0376_RS118445 | -
TECA5SI14: isotetradecanoyl-lipoteichoic acid synthesis (n=24), linked, N-acetylglucosamine substituted | Isotetradecanoyllipoteichoic acid (n=24), linked, unsubstituted + 24 UDP-N-acetyl-alpha-D-glucosamine(2-) ⇌ 24 proton + Isotetradecanoyllipoteichoic acid (n=24), linked, N-acetyl-D-glucosamine + 24 UDP | cytosol | 2.7.8.- | SAG0376_RS118445 | -
TECA5SI15: isopentadecanoyl-lipoteichoic acid synthesis (n=24), linked, N-acetylglucosamine substituted | Isopentadecanoyllipoteichoic acid (n=24), linked, unsubstituted + 24 UDP-N-acetyl-alpha-D-glucosamine(2-) ⇌ 24 proton + Isopentadecanoyllipoteichoic acid (n=24), linked, N-acetyl-D-glucosamine + 24 UDP | cytosol | 2.7.8.- | SAG0376_RS118445 | -
TECA5SI16: isohexadecanoyl-lipoteichoic acid synthesis (n=24), linked, N-acetylglucosamine substituted | Isohexadecanoyllipoteichoic acid (n=24), linked, unsubstituted + 24 UDP-N-acetyl-alpha-D-glucosamine(2-) ⇌ 24 proton + Isohexadecanoyllipoteichoic acid (n=24), linked, N-acetyl-D-glucosamine + 24 UDP | cytosol | 2.7.8.- | SAG0376_RS118445 | -
UAPGR: UDP-N-acetylenolpyruvoylglucosamine reductase | proton + Nicotinamide adenine dinucleotide phosphate - reduced + UDP-N-acetyl-3-O-(1-carboxyvinyl)-D-glucosamine → Nicotinamide adenine dinucleotide phosphate + UDP-N-acetylmuramate | cytosol | 1.1.1.158 | SAG0376_RS118350 or murB | -
UAMAS: UDP-N-acetylmuramoyl-L-alanine synthetase | L-alanine + ATP + UDP-N-acetylmuramate → ADP + proton + hydrogenphosphate + UDP-N-acetylmuramoyl-L-alanine | cytosol | 6.3.2.8 | SAG0376_RS117405 | -
UAMAGS: UDP-N-acetylmuramoyl-L-alanyl-D-glutamate synthetase | ATP + D-Glutamate + UDP-N-acetylmuramoyl-L-alanine → ADP + proton + hydrogenphosphate + UDP-N-acetylmuramoyl-L-alanyl-D-glutamate | cytosol | 6.3.2.9 | SAG0376_RS119650 or WP_000849675.1 | -
AMAGLL: UDP-N-acetylmuramoyl-L-alanyl-D-glutamate:L-lysine ligase | ATP + L-lysine + UDP-N-acetylmuramoyl-L-alanyl-D-glutamate ⇌ ADP + proton + hydrogenphosphate + UDP-N-acetylmuramoyl-L-alanyl-alpha-D-glutamyl-L-lysine | cytosol | - | SAG0376_RS119055 or WP_000412417.1 | -
UAAGDS: UDP-N-acetylmuramoyl-L-alanyl-D-glutamyl-meso-2,6-diaminopimelate synthetase | meso-2,6-Diaminoheptanedioate + ATP + UDP-N-acetylmuramoyl-L-alanyl-D-glutamate → ADP + proton + hydrogenphosphate + UDP-N-acetylmuramoyl-L-alanyl-D-gamma-glutamyl-meso-2,6-diaminopimelate | cytosol | 6.3.2.13 | - | -
UGMDDS: UDP-N-acetylmuramoyl-L-alanyl-D-glutamyl-meso-2,6-diaminopimeloyl-D-alanyl-D-alanine synthetase | D-Alanyl-D-alanine + ATP + UDP-N-acetylmuramoyl-L-alanyl-D-gamma-glutamyl-meso-2,6-diaminopimelate → ADP + proton + hydrogenphosphate + UDP-N-acetylmuramoyl-L-alanyl-D-glutamyl-meso-2,6-diaminopimeloyl-D-alanyl-D-alanine | cytosol | 6.3.2.15 | - | -
UDCPDPS: Undecaprenyl diphosphate synthase | Farnesyl diphosphate + 8 Isopentenyl diphosphate → 8 Diphosphate + Undecaprenyl diphosphate | cytosol | 2.5.1.31 | SAG0376_RS116155 | -